One subsystem of GCA_900106755.1 (dienerlab/2026_strain_course), a genome-scale metabolic model of an organism or community that the file does not name: 6 reactions and 1 gene.

1. GTP 7,8-8,9-dihydrolase, EC 3.5.4.16
   H2O + GTP -> 2 H+ + Formate + 7,8-Dihydroneopterin 3'-triphosphate  (cytosol)
   Genes: FNNN01000001_1_257
   KEGG R00424; MetaNetX MNXR100453

2. formamidopyrimidine nucleoside triphosphate amidohydrolase, EC 3.5.4.16
   H2O + Formamidopyrimidine nucleoside triphosphate <-> H+ + Formate + 2,5-Diaminopyrimidine nucleoside triphosphate  (cytosol)
   Genes: FNNN01000001_1_257
   MetaNetX MNXR105382

3. 2,5-Diaminopyrimidine nucleoside triphosphate mutase, EC 3.5.4.16
   2,5-Diaminopyrimidine nucleoside triphosphate <-> 2,5-Diamino-6-(5'-triphosphoryl-3',4'-trihydroxy-2'-oxopentyl)- amino-4-oxopyrimidine  (cytosol)
   Genes: FNNN01000001_1_257
   KEGG R05048; MetaNetX MNXR105383

4. 2-Amino-4-hydroxy-6-(erythro-1,2,3-trihydroxypropyl) dihydropteridine triphosphate hydrolase, EC 3.5.4.16
   2,5-Diamino-6-(5'-triphosphoryl-3',4'-trihydroxy-2'-oxopentyl)- amino-4-oxopyrimidine -> H2O + 7,8-Dihydroneopterin 3'-triphosphate  (cytosol)
   Genes: FNNN01000001_1_257
   KEGG R04639; MetaNetX MNXR105370

5. GTP 8,9-hydrolase, EC 3.5.4.16
   H2O + GTP -> H+ + Formamidopyrimidine nucleoside triphosphate  (cytosol)
   Genes: FNNN01000001_1_257
   MetaNetX MNXR105308

6. 2-amino-4-hydroxy-6-(D-erythro-1,2,3-trihydroxypropyl)-7,8-dihydropteridine glycolaldehyde-lyase, EC 4.1.2.25
   Dihydroneopterin -> Glycolaldehyde + 6-hydroxymethyl dihydropterin  (cytosol)
   MetaNetX MNXR97415

Subsystem: 6-hydroxymethyl-dihydropterin diphosphate biosynthesis I